output_orthofinder_from_ec042 (PaulineGHG/aucomana): L-lysine biosynthesis I
Organism: an organism or community that the file does not name
9 reactions and 11 genes.

1. aspartate-semialdehyde dehydrogenase (ASPARTATE-SEMIALDEHYDE-DEHYDROGENASE-RXN)
   NADP+ + L-aspartate 4-semialdehyde + phosphate <=> L-aspartyl-4-phosphate + NADPH + H+  (cytosol)
   Genes: UTI89_C3942

2. bifunctional aspartokinase/homoserine dehydrogenase II] (ASPARTATEKIN-RXN)
   L-aspartate + ATP => L-aspartyl-4-phosphate + ADP  (cytosol)
   Genes: (UTI89_C4525) or (UTI89_C4592) or (UTI89_C0002)

3. dihydrodipicolinate synthase (DIHYDRODIPICSYN-RXN)
   pyruvate + L-aspartate 4-semialdehyde => (2S,4S)-4-hydroxy-2,3,4,5-tetrahydrodipicolinate + H2O + H+  (cytosol)
   Genes: UTI89_C2805

4. dihydrodipicolinate reductase (RXN-14014)
   (2S,4S)-4-hydroxy-2,3,4,5-tetrahydrodipicolinate + NAD(P)H + H+ => (S)-2,3,4,5-tetrahydrodipicolinate + NAD(P)+ + H2O  (cytosol)
   Genes: UTI89_C0034

5. 2,3,4,5-tetrahydropyridine-2-carboxylate N-succinyltransferase (TETHYDPICSUCC-RXN)
   H2O + succinyl-CoA + (S)-2,3,4,5-tetrahydrodipicolinate => N-succinyl-2-amino-6-ketopimelate + coenzyme A  (cytosol)
   Genes: UTI89_C0180

6. acetylornithine/succinyldiaminopimelate aminotransferase (SUCCINYLDIAMINOPIMTRANS-RXN)
   L-glutamate + N-succinyl-2-amino-6-ketopimelate => 2-oxoglutarate + N-succinyl-L,L-2,6-diaminopimelate  (cytosol)
   Genes: UTI89_C3862

7. succinyl-diaminopimelate desuccinylase (SUCCDIAMINOPIMDESUCC-RXN)
   H2O + N-succinyl-L,L-2,6-diaminopimelate => L,L-diaminopimelate + succinate  (cytosol)
   Genes: UTI89_C2798

8. diaminopimelate epimerase (DIAMINOPIMEPIM-RXN)
   L,L-diaminopimelate <=> meso-diaminopimelate  (cytosol)
   Genes: UTI89_C4372

9. diaminopimelate decarboxylase (DIAMINOPIMDECARB-RXN)
   meso-diaminopimelate + H+ => L-lysine + CO2  (cytosol)
   Genes: UTI89_C3242

Genes: UTI89_C3942, UTI89_C4525, UTI89_C4592, UTI89_C0002, UTI89_C3242, UTI89_C4372, UTI89_C2805, UTI89_C0034, UTI89_C2798, UTI89_C3862, UTI89_C0180